One subsystem of Faecimonas_intestinavium_corn_gapFilled_adapted (ParkinsonLab/Chicken_microbiome), a genome-scale metabolic model of an organism or community that the file does not name: 5 reactions and 2 genes.

1. Benzaldehyde:NAD+ oxidoreductase, EC 1.2.1.28
   H2O + NAD + Benzaldehyde <=> 2 H+ + NADH + Benzoate  (cytosol)
   Genes: k141_595_5765_7198
   KEGG R01419, R01486; MetaNetX MNXR96365

2. Gentisate aldehyde:NAD+ oxidoreductase, EC 1.2.1.29
   H2O + NAD + Gentisate aldehyde <=> 2 H+ + NADH + Gentisate  (cytosol)
   Genes: k141_595_5777_7201
   KEGG R02655; MetaNetX MNXR105348

3. 4-Hydroxyphenylacetaldehyde:NAD+ oxidoreductase, EC 1.2.1.53
   H2O + NAD + 4-Hydroxyphenylacetaldehyde <=> 2 H+ + NADH + 4-Hydroxyphenylacetate  (cytosol)
   Genes: k141_595_5777_7201
   MetaNetX MNXR95004

4. 3,4-Dihydroxyphenylacetaldehyde:NAD+ oxidoreductase, EC 1.2.1.5
   H2O + NAD + Protocatechuatealdehyde <=> 2 H+ + NADH + Homoprotocatechuate  (cytosol)
   Genes: k141_595_5777_7201
   KEGG R03300; MetaNetX MNXR94831

5. p-cumic aldehyde:NAD+ oxidoreductase, EC 1.2.1.29
   H2O + NAD + Cuminaldehyde <=> 2 H+ + NADH + p-Cumate  (cytosol)
   Genes: k141_595_5777_7201
   KEGG R05235; MetaNetX MNXR109411

Subsystem: (-)-dehydrodiconiferyl alcohol degradation